Transport, Inner Membrane in Zymomonas mobilis subsp. mobilis ZM4 = ATCC 31821 (part 1 of 2)
Subsystem of Zm_model_may_06_anaerobic_GF_2026_isobutanol (nnguyen3/Zmobilis-OptKnock), a genome-scale metabolic model of Zymomonas mobilis subsp. mobilis ZM4 = ATCC 31821. It holds 277 reactions and 91 genes.

reaction | equation | compartment | EC | gene rule | PMID
Sucrose transport via PEP:Pyr  (periplasm) | Phosphoenolpyruvate [cytosol] + Sucrose [periplasm] => Pyruvate [cytosol] + Sucrose 6-phosphate [cytosol] | several | - | ZMO1_ZMO1651 and ZMO1_ZMO1327 | -
Pyruvate reversible transport via proton symport (periplasm) | Pyruvate [periplasm] + H+ [periplasm] <=> H+ [cytosol] + Pyruvate [cytosol] | several | - | - | -
Taurine transport via ABC system (periplasm) | ATP [cytosol] + H2O [cytosol] + Taurine [periplasm] => H+ [cytosol] + ADP [cytosol] + Phosphate [cytosol] + Taurine [cytosol] | several | 3.6.3.36 | ZMO1_ZMO1261 and ZMO1_ZMO1262 and ZMO1_ZMO1263 | -
2-oxoglutarate reversible transport via symport (periplasm) | H+ [periplasm] + 2-Oxoglutarate [periplasm] <=> 2-Oxoglutarate [cytosol] + H+ [cytosol] | several | - | ZMO1_ZMO0366 or ZMO1_ZMO0566 or ZMO1_ZMO0293 or ZMO1_ZMOp33x020 | -
D-xylose transport in via proton symport (periplasm) | H+ [periplasm] + D-Xylose [periplasm] => H+ [cytosol] + D-Xylose [cytosol] | several | - | ZMO1_ZMO0293 or ZMO1_ZMO0366 | -
Thiamine transport via ABC system (periplasm) | ATP [cytosol] + H2O [cytosol] + Thiamin [periplasm] => H+ [cytosol] + ADP [cytosol] + Phosphate [cytosol] + Thiamin [cytosol] | several | - | ZMO1_ZMO0275 or ZMO1_ZMO0981 | -
Thymidine transport in via proton symport (periplasm) | H+ [periplasm] + Thymidine [periplasm] <=> H+ [cytosol] + Thymidine [cytosol] | several | - | ZMO1_ZMO0967 | -
Trehalose transport via PEP:Pyr PTS (periplasm) | Phosphoenolpyruvate [cytosol] + Trehalose [periplasm] => Alpha,alpha'-Trehalose 6-phosphate [cytosol] + Pyruvate [cytosol] | several | 2.7.1.69 | ZMO1_ZMO1327 | -
L-tryptophan reversible transport via proton symport (periplasm) | H+ [periplasm] + L-Tryptophan [periplasm] <=> H+ [cytosol] + L-Tryptophan [cytosol] | several | - | ZMO1_ZMO1804 or ZMO1_ZMO1378 or ZMO1_ZMO1497 | -
L-tyrosine reversible transport via proton symport (periplasm) | L-Tyrosine [periplasm] + H+ [periplasm] <=> H+ [cytosol] + L-Tyrosine [cytosol] | several | - | ZMO1_ZMO180 or ZMO1_ZMO1378 | -
Uridine transport in via proton symport (periplasm) | Uridine [periplasm] + H+ [periplasm] <=> H+ [cytosol] + Uridine [cytosol] | several | - | ZMO1_ZMO0967 | -
D-xylose transport via ABC system (periplasm) | ATP [cytosol] + D-Xylose [periplasm] + H2O [cytosol] => H+ [cytosol] + ADP [cytosol] + Phosphate [cytosol] + D-Xylose [cytosol] | several | - | ZMO1_ZMO0981 and ZMO1_ZMO0800 | -
Cob(1)alamin transport via ABC system (periplasm) | ATP [cytosol] + H2O [cytosol] + Cob(I)alamin [periplasm] => H+ [cytosol] + Cob(I)alamin [cytosol] + ADP [cytosol] + Phosphate [cytosol] | several | 3.6.3.33 | ZMO1_ZMO0229 and ZMO1_ZMO1846 | -
N-Acetyl-D-glucosamine transport via PEP:Pyr PTS  (periplasm) | Phosphoenolpyruvate [cytosol] + N-Acetyl-D-glucosamine [periplasm] => N-Acetyl-D-glucosamine 6-phosphate [cytosol] + Pyruvate [cytosol] | several | - | ZMO1_ZMO1327 | -
N-acetyl-D-mannosamine transport via PTS  (periplasm) | Phosphoenolpyruvate [cytosol] + N-Acetyl-D-mannosamine [periplasm] => N-Acetyl-D-mannosamine 6-phosphate [cytosol] + Pyruvate [cytosol] | several | - | ZMO1_ZMO1327 or ZMO1_ZMO1651 | -
N-acetylneuraminate proton symport (periplasm) | N-Acetylneuraminate [periplasm] + H+ [periplasm] => H+ [cytosol] + N-Acetylneuraminate [cytosol] | several | - | ZMO1_ZMO0293 | -
Adenine transport via proton symport (reversible) (periplasm) | H+ [periplasm] + Adenine [periplasm] <=> H+ [cytosol] + Adenine [cytosol] | several | - | ZMO1_ZMO0969 or ZMO1_ZMO0969 | -
CO2 transporter via diffusion (periplasm) | CO2 [periplasm] <=> CO2 [cytosol] | several | - | - | -
Dihydroxyacetone transport via facilitated diffusion (periplasm) | Dihydroxyacetone [periplasm] <=> Dihydroxyacetone [cytosol] | several | - | - | -
Adenosine transport in via proton symport (periplasm) | H+ [periplasm] + Adenosine [periplasm] <=> H+ [cytosol] + Adenosine [cytosol] | several | - | - | -
L-alanine transport via ABC system (periplasm) | ATP [cytosol] + H2O [cytosol] + L-Alanine [periplasm] => H+ [cytosol] + ADP [cytosol] + Phosphate [cytosol] + L-Alanine [cytosol] | several | - | ZMO1_ZMO0275 and ZMO1_ZMO0800 | -
D-allose transport via ABC system (periplasm) | D-Allose [periplasm] + ATP [cytosol] + H2O [cytosol] => H+ [cytosol] + D-Allose [cytosol] + ADP [cytosol] + Phosphate [cytosol] | several | - | ZMO1_ZMO0800 | -
L-ascorbate transport via PEP:Pyr PTS (periplasm) | Phosphoenolpyruvate [cytosol] + L-Ascorbate [periplasm] => L-ascorbate-6-phosphate [cytosol] + Pyruvate [cytosol] | several | - | ZMO1_ZMO1327 and ZMO1_ZMO1651 and ZMO1_ZMO0037 | -
L-asparagine reversible transport via proton symport (periplasm) | H+ [periplasm] + L-Asparagine [periplasm] <=> H+ [cytosol] + L-Asparagine [cytosol] | several | - | ZMO1_ZMO1804 | -
L-aspartate transport via ABC system (periplasm) | ATP [cytosol] + L-Aspartate [periplasm] + H2O [cytosol] => H+ [cytosol] + L-Aspartate [cytosol] + ADP [cytosol] + Phosphate [cytosol] | several | 3.6.3.21 | ZMO1_ZMO1261 and ZMO1_ZMO1590 | -
Succinate:aspartate antiporter (periplasm) | L-Aspartate [periplasm] + Succinate [cytosol] <=> L-Aspartate [cytosol] + Succinate [periplasm] | several | - | - | -
L-aspartate uptake via facillitated diffusion | L-Aspartate [periplasm] <=> L-Aspartate [cytosol] | several | - | ZMO1_ZMO0546 | -
Succinate transport via proton symport (2 H) (periplasm) | 2 H+ [periplasm] + Succinate [periplasm] => 2 H+ [cytosol] + Succinate [cytosol] | several | - | ZMO1_ZMO0578 or ZMO1_ZMOp33x | -
Succinate:fumarate antiporter (periplasm) | Fumarate [periplasm] + Succinate [cytosol] <=> Succinate [periplasm] + Fumarate [cytosol] | several | - | - | -
Fumarate transport via diffusion in (periplasm) | Fumarate [periplasm] <=> Fumarate [cytosol] | several | - | ZMO1_ZMO0546 | -
Succinate transport via diffusion in (periplasm) | Succinate [periplasm] <=> Succinate [cytosol] | several | - | ZMO1_ZMO0546 | -
L-aspartate transport in via proton symport (periplasm) | H+ [periplasm] + L-Aspartate [periplasm] => H+ [cytosol] + L-Aspartate [cytosol] | several | - | ZMO1_ZMO0578 or ZMO1_ZMOp33x | -
Guanine transport via diffusion (periplasm) | Guanine [periplasm] <=> Guanine [cytosol] | several | - | ZMO1_ZMO0969 or ZMO1_ZMO0969 | -
Aspartate transport via proton symport (2 H) (periplasm) | 2 H+ [periplasm] + L-Aspartate [periplasm] => 2 H+ [cytosol] + L-Aspartate [cytosol] | several | - | ZMO1_ZMO0578 or ZMO1_ZMOp33x | -
Hypoxanthine transport (periplasm) | Hypoxanthine [periplasm] <=> Hypoxanthine [cytosol] | several | - | ZMO1_ZMO0969 or ZMO1_ZMO0969 | -
Nicotinic acid uptake (periplasm) | Nicotinate [periplasm] => Nicotinate [cytosol] | several | - | - | -
Deoxyguanosine transport in via proton symport (periplasm) | H+ [periplasm] + Deoxyguanosine [periplasm] => H+ [cytosol] + Deoxyguanosine [cytosol] | several | - | ZMO1_ZMO1572 | -
Deoxyinosine transport in via proton symport (periplasm) | Deoxyinosine [periplasm] + H+ [periplasm] => H+ [cytosol] + Deoxyinosine [cytosol] | several | - | ZMO1_ZMO1572 | -
Deoxyuridine transport in via proton symport (periplasm) | H+ [periplasm] + Deoxyuridine [periplasm] => Deoxyuridine [cytosol] + H+ [cytosol] | several | - | ZMO1_ZMO0967 or ZMO1_ZMO1572 | -
D-fructose transport via PEP:Pyr PTS (periplasm) | Phosphoenolpyruvate [cytosol] + D-Fructose [periplasm] => D-Fructose 1-phosphate [cytosol] + Pyruvate [cytosol] | several | - | ZMO1_ZMO1327 and ZMO1_ZMO0037 and ZMO1_ZMO1651 | -
D-galactarte transport via proton symport, reversible (periplasm) | H+ [periplasm] + D-Galactarate [periplasm] <=> H+ [cytosol] + D-Galactarate [cytosol] | several | - | ZMO1_ZMO0966 | -
D-galactose transport in via proton symport (periplasm) | H+ [periplasm] + D-Galactose [periplasm] => H+ [cytosol] + D-Galactose [cytosol] | several | - | ZMO1_ZMO0293 or ZMO1_ZMO0366 | -
Fumarate transport via proton symport (2 H) (periplasm) | Fumarate [periplasm] + 2 H+ [periplasm] => 2 H+ [cytosol] + Fumarate [cytosol] | several | - | ZMO1_ZMO0578 or ZMO1_ZMOp33x | -
Cyanate transport via proton symport (periplasm) | H+ [periplasm] + Cyanate [periplasm] => H+ [cytosol] + Cyanate [cytosol] | several | - | ZMO1_ZMO0052 or ZMO1_ZMO1111 | -
D-sorbitol transport via PEP:Pyr PTS (periplasm) | Phosphoenolpyruvate [cytosol] + D-Sorbitol [periplasm] => D-Sorbitol 6-phosphate [cytosol] + Pyruvate [cytosol] | several | - | ZMO1_ZMO1651 | -
Cytidine transport in via proton symport (periplasm) | H+ [periplasm] + Cytidine [periplasm] <=> H+ [cytosol] + Cytidine [cytosol] | several | - | - | -
Deoxyadenosine transport in via proton symport (periplasm) | H+ [periplasm] + Deoxyadenosine [periplasm] => H+ [cytosol] + Deoxyadenosine [cytosol] | several | - | ZMO1_ZMO0967 or ZMO1_ZMO1572 | -
Deoxycytidine transport in via proton symport (periplasm) | Deoxycytidine [periplasm] + H+ [periplasm] => H+ [cytosol] + Deoxycytidine [cytosol] | several | - | ZMO1_ZMO0967 or ZMO1_ZMO1572 | -
Acetate reversible transport via proton symport (periplasm) | H+ [periplasm] + Acetate [periplasm] <=> Acetate [cytosol] + H+ [cytosol] | several | - | - | -
Butanesulfonate transport via ABC system (periplasm) | ATP [cytosol] + Butanesulfonate [periplasm] + H2O [cytosol] => H+ [cytosol] + ADP [cytosol] + Phosphate [cytosol] + Butanesulfonate [cytosol] | several | - | ZMO1_ZMO1263 and ZMO1_ZMO1262 and ZMO1_ZMO1261 | -
Ethanesulfonate transport via ABC system (periplasm) | ATP [cytosol] + H2O [cytosol] + Ethanesulfonate [periplasm] => H+ [cytosol] + ADP [cytosol] + Phosphate [cytosol] + Ethanesulfonate [cytosol] | several | - | ZMO1_ZMO1263 and ZMO1_ZMO1262 and ZMO1_ZMO1261 | -
Enterochelin transport (secretion) | H+ [periplasm] + Enterochelin [cytosol] => H+ [cytosol] + Enterochelin [periplasm] | several | - | ZMO1_ZMO2018 | -
Putrescine transport in via proton symport | Putrescine [periplasm] + H+ [periplasm] => H+ [cytosol] + Putrescine [cytosol] | several | - | ZMO1_ZMO1378 or ZMO1_ZMO1497 or ZMO1_ZMO1804 or ZMO1_ZMO1497 | -
Sulfoacetate transport via ABC system (periplasm) | ATP [cytosol] + Sulfoacetate [periplasm] + H2O [cytosol] => H+ [cytosol] + Sulfoacetate [cytosol] + ADP [cytosol] + Phosphate [cytosol] | several | - | ZMO1_ZMO1263 and ZMO1_ZMO1262 and ZMO1_ZMO1261 | -
Formate transport via diffusion (cytoplasm to periplasm) | Formate [cytosol] => Formate [periplasm] | several | - | - | -
Protoheme transport via ABC system (periplasm) | ATP [cytosol] + H2O [cytosol] + Protoheme [cytosol] => H+ [cytosol] + Protoheme [periplasm] + ADP [cytosol] + Phosphate [cytosol] | several | 3.6.3.41 | ZMO1_ZMO0260 and ZMO1_ZMO0262 and ZMO1_ZMO1258 | -
L-carnitine outward transport (H+ antiport) | H+ [periplasm] + L-Carnitine [periplasm] <=> H+ [cytosol] + L-Carnitine [cytosol] | several | - | ZMO1_ZMO0293 | -
Cronobetaine outward transport (H+ antiport) | Crotonobetaine [periplasm] + H+ [periplasm] <=> H+ [cytosol] + Crotonobetaine [cytosol] | several | - | ZMO1_ZMO0293 | -
Isethionate transport via ABC system (periplasm) | Isethionic acid [periplasm] + ATP [cytosol] + H2O [cytosol] => H+ [cytosol] + ADP [cytosol] + Phosphate [cytosol] + Isethionic acid [cytosol] | several | - | (ZMO1_ZMO1261 and ZMO1_ZMO0572 and ZMO1_ZMO1262) or (ZMO1_ZMO1261 and ZMO1_ZMO1263 and ZMO1_ZMO1262) | -
Na+/myo-inositol symporter (periplasm) | Sodium [periplasm] + Myo-Inositol [periplasm] => Myo-Inositol [cytosol] + Sodium [cytosol] | several | - | ZMO1_ZMO0254 | -
Methanesulfonate transport via ABC system (periplasm) | ATP [cytosol] + H2O [cytosol] + Methanesulfonate [periplasm] => H+ [cytosol] + ADP [cytosol] + Phosphate [cytosol] + Methanesulfonate [cytosol] | several | - | ZMO1_ZMO1263 and ZMO1_ZMO1262 and ZMO1_ZMO1261 | -
Shikimate transport in via proton symport (periplasm) | H+ [periplasm] + Shikimate [periplasm] <=> H+ [cytosol] + Shikimate [cytosol] | several | - | ZMO1_ZMO0293 | -
Malate transport via proton symport (2 H) (periplasm) | 2 H+ [periplasm] + L-Malate [periplasm] => 2 H+ [cytosol] + L-Malate [cytosol] | several | - | ZMO1_ZMO0578 or ZMO1_ZMOp33x | -
Maltose transport via ABC system (periplasm) | Maltose [periplasm] + ATP [cytosol] + H2O [cytosol] => H+ [cytosol] + Maltose [cytosol] + ADP [cytosol] + Phosphate [cytosol] | several | 3.6.3.19 | ZMO1_ZMO1263 or ZMO1_ZMO0981 or ZMO1_ZMO0572 | -
Maltohexaose transport via ABC system (periplasm) | ATP [cytosol] + H2O [cytosol] + Maltohexaose [periplasm] => H+ [cytosol] + ADP [cytosol] + Phosphate [cytosol] + Maltohexaose [cytosol] | several | - | ZMO1_ZMO1263 | -
Maltopentaose transport via ABC system (periplasm) | ATP [cytosol] + H2O [cytosol] + Maltopentaose [periplasm] => H+ [cytosol] + ADP [cytosol] + Phosphate [cytosol] + Maltopentaose [cytosol] | several | - | ZMO1_ZMO1263 | -
Maltotriose transport via ABC system (periplasm) | ATP [cytosol] + Maltotriose [periplasm] + H2O [cytosol] => H+ [cytosol] + ADP [cytosol] + Phosphate [cytosol] + Maltotriose [cytosol] | several | 3.6.3 | ZMO1_ZMO1263 | -
Maltotetraose transport via ABC system (periplasm) | Maltotetraose [periplasm] + ATP [cytosol] + H2O [cytosol] => H+ [cytosol] + ADP [cytosol] + Phosphate [cytosol] + Maltotetraose [cytosol] | several | 3.6.3 | ZMO1_ZMO1263 | -
Mannose-6-phosphate transport via phosphate antiport (periplasm) | D-Mannose 6-phosphate [periplasm] + 2 Phosphate [cytosol] => D-Mannose 6-phosphate [cytosol] + 2 Phosphate [periplasm] | several | - | - | -
Coprogen transport via ABC system (periplasm) | ATP [cytosol] + H2O [cytosol] + Coprogen [periplasm] => H+ [cytosol] + ADP [cytosol] + Phosphate [cytosol] + Coprogen [cytosol] | several | - | ZMO1_ZMO1847 and ZMO1_ZMO1846 | -
2-O-alpha-mannosyl-D-glycerate transport via PEP:Pyr PTS (periplasm) | Phosphoenolpyruvate [cytosol] + 2(alpha-D-Mannosyl)-D-glycerate [periplasm] => 2(alpha-D-Mannosyl-6-phosphate)-D-glycerate [cytosol] + Pyruvate [cytosol] | several | - | ZMO1_ZMO1651 | -
Cobinamide transport via ABC system (uptake, periplasm) | Cobinamide [periplasm] + ATP [cytosol] + H2O [cytosol] => H+ [cytosol] + ADP [cytosol] + Phosphate [cytosol] + Cobinamide [cytosol] | several | 3.6.3.33 | ZMO1_ZMO1846 and ZMO1_ZMO0229 | -
Mannitol transport via PEP:Pyr PTS (periplasm) | Phosphoenolpyruvate [cytosol] + D-Mannitol [periplasm] => D-Mannitol 1-phosphate [cytosol] + Pyruvate [cytosol] | several | - | ZMO1_ZMO0037 and ZMO1_ZMO1327 and ZMO1_ZMO1651 | -
NMN permease (periplasm) | NMN [periplasm] => NMN [cytosol] | several | - | ZMO1_ZMO1564 | -
Ornithine transport via ABC system (periplasm) | ATP [cytosol] + Ornithine [periplasm] + H2O [cytosol] => H+ [cytosol] + ADP [cytosol] + Phosphate [cytosol] + Ornithine [cytosol] | several | 3.6.3.21 | ZMO1_ZMO0458 and ZMO1_ZMO1262 | -
Pantothenate sodium symporter (periplasm) | (R)-Pantothenate [periplasm] + Sodium [periplasm] => (R)-Pantothenate [cytosol] + Sodium [cytosol] | several | - | - | -
D-methionine transport via ABC system (periplasm) | ATP [cytosol] + H2O [cytosol] + D-Methionine [periplasm] => H+ [cytosol] + D-Methionine [cytosol] + ADP [cytosol] + Phosphate [cytosol] | several | - | ZMO1_ZMO0981 or (ZMO1_ZMO0416) | -
L-idonate transport via proton symport, reversible (periplasm) | H+ [periplasm] + L-Idonate [periplasm] <=> H+ [cytosol] + L-Idonate [cytosol] | several | 3.6.3 | ZMO1_ZMO1756 | -
L-proline transport via ABC system (periplasm) | ATP [cytosol] + L-Proline [periplasm] + H2O [cytosol] => H+ [cytosol] + ADP [cytosol] + Phosphate [cytosol] + L-Proline [cytosol] | several | - | ZMO1_ZMO0572 and ZMO1_ZMO1262 | -
L-proline reversible transport via proton symport (periplasm) | H+ [periplasm] + L-Proline [periplasm] <=> H+ [cytosol] + L-Proline [cytosol] | several | - | ZMO1_ZMO0293 or ZMO1_ZMO0366 | -
Na+/Proline-L symporter (periplasm) | Sodium [periplasm] + L-Proline [periplasm] => L-Proline [cytosol] + Sodium [cytosol] | several | - | - | -
Putrescine transport via ABC system (periplasm) | Putrescine [periplasm] + ATP [cytosol] + H2O [cytosol] => H+ [cytosol] + ADP [cytosol] + Phosphate [cytosol] + Putrescine [cytosol] | several | 3.6.3.31 | ZMO1_ZMO1263 | -
L-Lyxose transport via proton symport (periplasm) | H+ [periplasm] + L-Lyxose [periplasm] => L-Lyxose [cytosol] + H+ [cytosol] | several | - | - | -
Adenosylcobalamin transport via ABC system (periplasm) | ATP [cytosol] + Adenosylcobalamin [periplasm] + H2O [cytosol] => Adenosylcobalamin [cytosol] + H+ [cytosol] + ADP [cytosol] + Phosphate [cytosol] | several | - | ZMO1_ZMO0978 and ZMO1_ZMO0229 and ZMO1_ZMO1846 | -
L-carnitine transport via ABC system (periplasm) | ATP [cytosol] + L-Carnitine [periplasm] + H2O [cytosol] => H+ [cytosol] + ADP [cytosol] + Phosphate [cytosol] + L-Carnitine [cytosol] | several | - | ZMO1_ZMO1262 and ZMO1_ZMO0572 | -
Crotonobetaine transport via ABC system (periplasm) | Crotonobetaine [periplasm] + ATP [cytosol] + H2O [cytosol] => H+ [cytosol] + Crotonobetaine [cytosol] + ADP [cytosol] + Phosphate [cytosol] | several | - | ZMO1_ZMO1262 and ZMO1_ZMO0572 | -
D-fructuronate transport via proton symport, reversible (periplasm) | H+ [periplasm] + D-Fructuronate [periplasm] <=> H+ [cytosol] + D-Fructuronate [cytosol] | several | - | ZMO1_ZMO1756 | -
D-ribose transport via ABC system (periplasm) | ATP [cytosol] + D-Ribose [periplasm] + H2O [cytosol] => H+ [cytosol] + D-Ribose [cytosol] + ADP [cytosol] + Phosphate [cytosol] | several | 3.6.3.17 | ZMO1_ZMO0800 and ZMO1_ZMO1283 | -
D-glycerate transport via proton symport, reversible (periplasm) | H+ [periplasm] + (R)-Glycerate [periplasm] <=> H+ [cytosol] + (R)-Glycerate [cytosol] | several | - | ZMO1_ZMO0966 | -
Glycerol-3-phosphate : phosphate antiporter (periplasm) | Phosphate [cytosol] + Glycerol 3-phosphate [periplasm] => Glycerol 3-phosphate [cytosol] + Phosphate [periplasm] | several | - | ZMO1_ZMO1288 | -
S-methylmethionine permease (periplasm) | H+ [periplasm] + S-Methyl-L-methionine [periplasm] => H+ [cytosol] + S-Methyl-L-methionine [cytosol] | several | - | ZMO1_ZMO1378 or ZMO1_ZMO1804 | -
Glycolate transport via sodium symport (periplasm) | Sodium [periplasm] + Glycolate [periplasm] => Glycolate [cytosol] + Sodium [cytosol] | several | - | - | -
Glycolate transport via proton symport, reversible (periplasm) | H+ [periplasm] + Glycolate [periplasm] <=> H+ [cytosol] + Glycolate [cytosol] | several | - | - | -
H2O transport via diffusion (periplasm) | H2O [periplasm] <=> H2O [cytosol] | several | - | - | -
L-glutamine transport via ABC system (periplasm) | ATP [cytosol] + L-Glutamine [periplasm] + H2O [cytosol] => H+ [cytosol] + ADP [cytosol] + Phosphate [cytosol] + L-Glutamine [cytosol] | several | 3.6.3.21 | ZMO1_ZMO1263 | -
L-glutamate transport via ABC system (periplasm) | ATP [cytosol] + H2O [cytosol] + L-Glutamate [periplasm] => H+ [cytosol] + ADP [cytosol] + Phosphate [cytosol] + L-Glutamate [cytosol] | several | 3.6.3.21 | ZMO1_ZMO1261 and ZMO1_ZMO1590 | -
4-aminobutyrate/glutamate antiport (periplasm) | 4-Aminobutanoate [cytosol] + L-Glutamate [periplasm] <=> 4-Aminobutanoate [periplasm] + L-Glutamate [cytosol] | several | - | ZMO1_ZMO1378 | -
4-aminobutyrate transport in via proton symport (periplasm) | H+ [periplasm] + 4-Aminobutanoate [periplasm] => H+ [cytosol] + 4-Aminobutanoate [cytosol] | several | - | ZMO1_ZMO1804 | -
L-glutamate transport via proton symport, reversible (periplasm) | H+ [periplasm] + L-Glutamate [periplasm] <=> H+ [cytosol] + L-Glutamate [cytosol] | several | - | ZMO1_ZMO0578 or ZMO1_ZMOp33x | -
3-hydroxycinnamic acid transport via proton symport, reversible (periplasm) | H+ [periplasm] + 3-hydroxycinnamic acid [periplasm] <=> H+ [cytosol] + 3-hydroxycinnamic acid [cytosol] | several | - | ZMO1_ZMO0494 | -
L-histidine transport via ABC system (periplasm) | L-Histidine [periplasm] + ATP [cytosol] + H2O [cytosol] => H+ [cytosol] + ADP [cytosol] + Phosphate [cytosol] + L-Histidine [cytosol] | several | 3.6.3.21 | ZMO1_ZMO0458 or ZMO1_ZMO0275 | -
L-histidine reversible transport via proton symport (periplasm) | H+ [periplasm] + L-Histidine [periplasm] <=> H+ [cytosol] + L-Histidine [cytosol] | several | - | ZMO1_ZMO1378 or ZMO1_ZMO1804 | -
1,4-alpha-D-glucan transport via ABC system (periplasm) | 1,4-alpha-D-glucan [periplasm] + ATP [cytosol] + H2O [cytosol] => H+ [cytosol] + ADP [cytosol] + Phosphate [cytosol] + 1,4-alpha-D-glucan [cytosol] | several | - | ZMO1_ZMO1263 or ZMO1_ZMO0981 | -
Galactitol transport via PEP:Pyr PTS (periplasm) | Phosphoenolpyruvate [cytosol] + Galactitol [periplasm] => Galactitol 1-phosphate [cytosol] + Pyruvate [cytosol] | several | - | ZMO1_ZMO1651 and ZMO1_ZMO1327 and ZMO1_ZMO0037 | -
D-galacturonate transport via proton symport, reversible (periplasm) | H+ [periplasm] + D-Galacturonate [periplasm] <=> H+ [cytosol] + D-Galacturonate [cytosol] | several | - | ZMO1_ZMO1977 | -
D-gluconate transport via proton symport, reversible (periplasm) | H+ [periplasm] + D-Gluconate [periplasm] <=> H+ [cytosol] + D-Gluconate [cytosol] | several | - | ZMO1_ZMO1756 or ZMO1_ZMO1756 or ZMO1_ZMO1756 or ZMO1_ZMO1756 | -
D-glucarate transport via proton symport, reversible (periplasm) | H+ [periplasm] + D-Glucarate [periplasm] <=> H+ [cytosol] + D-Glucarate [cytosol] | several | - | ZMO1_ZMO0966 | -
Xanthine transport in via proton symport (periplasm) | H+ [periplasm] + Xanthine [periplasm] => H+ [cytosol] + Xanthine [cytosol] | several | - | ZMO1_ZMO1866 | -
Sn-Glycerol 3-phosphate transport via ABC system (periplasm) | ATP [cytosol] + H2O [cytosol] + Glycerol 3-phosphate [periplasm] => H+ [cytosol] + Glycerol 3-phosphate [cytosol] + ADP [cytosol] + Phosphate [cytosol] | several | 3.6.3.20 | ZMO1_ZMO1694 and ZMO1_ZMO1048 and ZMO1_ZMO1263 | -
D-glucuronate transport via proton symport, reversible (periplasm) | H+ [periplasm] + D-Glucuronate [periplasm] <=> H+ [cytosol] + D-Glucuronate [cytosol] | several | - | ZMO1_ZMO1977 | -
N-acetylmuramate transport via PEP:Pyr PTS (periplasm) | Phosphoenolpyruvate [cytosol] + N-Acetylmuramate [periplasm] => N-acetylmuramate 6-phosphate [cytosol] + Pyruvate [cytosol] | several | - | ZMO1_ZMO1327 and ZMO1_ZMO1651 | -
D-galactose transport via ABC system (periplasm) | D-Galactose [periplasm] + ATP [cytosol] + H2O [cytosol] => H+ [cytosol] + ADP [cytosol] + Phosphate [cytosol] + D-Galactose [cytosol] | several | 3.6.3.17 | ZMO1_ZMO0800 and ZMO1_ZMO1283 | -
Guanine transport in via proton symport (periplasm) | H+ [periplasm] + Guanine [periplasm] => H+ [cytosol] + Guanine [cytosol] | several | - | ZMO1_ZMO1866 | -
3-(3-hydroxyphenyl)propionate transport via proton symport, reversible (periplasm) | H+ [periplasm] + 3-(3-hydroxy-phenyl)propionate [periplasm] <=> H+ [cytosol] + 3-(3-hydroxy-phenyl)propionate [cytosol] | several | - | ZMO1_ZMO0494 | -
Aerobactin transport via ABC system (periplasm) | ATP [cytosol] + Aerobactin [periplasm] + H2O [cytosol] => H+ [cytosol] + ADP [cytosol] + Phosphate [cytosol] + Aerobactin [cytosol] | several | - | ZMO1_ZMO1847 and ZMO1_ZMO1846 | -
H2s transport (periplasm) | Hydrogen sulfide [cytosol] => Hydrogen sulfide [periplasm] | several | - | - | -
D-mannose transport via PEP:Pyr PTS (periplasm) | D-Mannose [periplasm] + Phosphoenolpyruvate [cytosol] => D-Mannose 6-phosphate [cytosol] + Pyruvate [cytosol] | several | - | ZMO1_ZMO1326 and ZMO1_ZMO1327 and ZMO1_ZMO1651 | -
Maltose transport via PEP:Pyr PTS (periplasm) | Maltose [periplasm] + Phosphoenolpyruvate [cytosol] => Maltose 6'-phosphate [cytosol] + Pyruvate [cytosol] | several | - | ZMO1_ZMO1327 and ZMO1_ZMO1651 | -
L-homoserineserine efflux via proton symport | H+ [periplasm] + L-Homoserine [cytosol] => H+ [cytosol] + L-Homoserine [periplasm] | several | - | ZMO1_ZMO1338 or ZMO1_ZMO1437 or ZMO1_ZMO1456 | -
O-Acetyl-L-serine export via facilitated transport | O-Acetyl-L-serine [cytosol] => O-Acetyl-L-serine [periplasm] | several | - | ZMO1_ZMO0936 or ZMO1_ZMO1346 | -
2-Acyl-sn-glycero-3-phosphoethanolamine (n-C12:0) transporter via facilitated diffusion (periplasm) | 2-Acyl-sn-glycero-3-phosphoethanolamine (n-C12:0) [periplasm] => 2-Acyl-sn-glycero-3-phosphoethanolamine (n-C12:0) [cytosol] | several | - | ZMO1_ZMO0099 | -
Sn-glycerol-3-phosphoglycerol transport via ABC system (periplasm) | ATP [cytosol] + H2O [cytosol] + Glycerophosphoglycerol [periplasm] => Glycerophosphoglycerol [cytosol] + H+ [cytosol] + ADP [cytosol] + Phosphate [cytosol] | several | - | ZMO1_ZMO1263 and ZMO1_ZMO1048 | -
Sn-glycerol-3-phosphoethanolamine transport via ABC system (periplasm) | ATP [cytosol] + H2O [cytosol] + Sn-Glycero-3-phospho-1-inositol [periplasm] => H+ [cytosol] + ADP [cytosol] + Phosphate [cytosol] + Sn-Glycero-3-phospho-1-inositol [cytosol] | several | - | ZMO1_ZMO1263 and ZMO1_ZMO1048 | -
Sn-glycerol-3-phosphoserine transport via ABC system (periplasm) | ATP [cytosol] + H2O [cytosol] + Glycerophosphoserine [periplasm] => Glycerophosphoserine [cytosol] + H+ [cytosol] + ADP [cytosol] + Phosphate [cytosol] | several | - | ZMO1_ZMO1263 and ZMO1_ZMO1048 | -
2-Acyl-sn-glycero-3-phosphatidate (n-C12:0) transporter via facilitated diffusion (periplasm) | 2-dodecanoyl-sn-glycerol 3-phosphate [periplasm] => 2-dodecanoyl-sn-glycerol 3-phosphate [cytosol] | several | - | ZMO1_ZMO0099 | -
2-Acyl-sn-glycero-3-phosphoglycerol (n-C18:0) transporter via facilitated diffusion (periplasm) | 2-Acyl-sn-glycero-3-phosphoglycerol (n-C18:0) [periplasm] => 2-Acyl-sn-glycero-3-phosphoglycerol (n-C18:0) [cytosol] | several | - | ZMO1_ZMO0099 | -
2-Acyl-sn-glycero-3-phosphoglycerol (n-C14:1) transporter via facilitated diffusion (periplasm) | 2-Acyl-sn-glycero-3-phosphoglycerol (n-C14:1) [periplasm] => 2-Acyl-sn-glycero-3-phosphoglycerol (n-C14:1) [cytosol] | several | - | ZMO1_ZMO0099 | -
2-Acyl-sn-glycero-3-phosphoglycerol (n-C16:1) transporter via facilitated diffusion (periplasm) | 2-Acyl-sn-glycero-3-phosphoglycerol (n-C16:1) [periplasm] => 2-Acyl-sn-glycero-3-phosphoglycerol (n-C16:1) [cytosol] | several | - | ZMO1_ZMO0099 | -
2-Acyl-sn-glycero-3-phosphoglycerol (n-C18:1) transporter via facilitated diffusion (periplasm) | 2-Acyl-sn-glycero-3-phosphoglycerol (n-C18:1) [periplasm] => 2-Acyl-sn-glycero-3-phosphoglycerol (n-C18:1) [cytosol] | several | - | ZMO1_ZMO0099 | -
Phosphatidylglycerol transport via ABC system (n-C16:1, periplasm) | Phosphatidylglycerol (dihexadec-9-enoyl, n-C16:1) [cytosol] + ATP [cytosol] + H2O [cytosol] => H+ [cytosol] + ADP [cytosol] + Phosphate [cytosol] + Phosphatidylglycerol (dihexadec-9-enoyl, n-C16:1) [periplasm] | several | - | ZMO1_ZMO1790 | -
Phosphatidylglycerophosphate transport via ABC system (n-C12:0, periplasm) | ATP [cytosol] + H2O [cytosol] + Phosphatidylglycerophosphate (didodecanoyl, n-C12:0) [cytosol] => H+ [cytosol] + ADP [cytosol] + Phosphate [cytosol] + Phosphatidylglycerophosphate (didodecanoyl, n-C12:0) [periplasm] | several | - | ZMO1_ZMO1790 | -
Phosphatidylglycerophosphate transport via ABC system (n-C16:1, periplasm) | ATP [cytosol] + Phosphatidylglycerophosphate (dihexadec-9-enoyl, n-C16:1) [cytosol] + H2O [cytosol] => H+ [cytosol] + ADP [cytosol] + Phosphate [cytosol] + Phosphatidylglycerophosphate (dihexadec-9-enoyl, n-C16:1) [periplasm] | several | - | ZMO1_ZMO1790 | -
Phosphatidylglycerophosphate transport via ABC system (n-C18:1, periplasm) | ATP [cytosol] + H2O [cytosol] + Phosphatidylglycerophosphate (dioctadec-11-enoyl, n-C18:1) [cytosol] => H+ [cytosol] + ADP [cytosol] + Phosphate [cytosol] + Phosphatidylglycerophosphate (dioctadec-11-enoyl, n-C18:1) [periplasm] | several | - | ZMO1_ZMO1790 | -
Phosphatidate transport via ABC system (n-C12:0, periplasm) | ATP [cytosol] + H2O [cytosol] + 1,2-didodecanoyl-sn-glycerol 3-phosphate [cytosol] => H+ [cytosol] + ADP [cytosol] + Phosphate [cytosol] + 1,2-didodecanoyl-sn-glycerol 3-phosphate [periplasm] | several | - | ZMO1_ZMO1790 | -
Uracil transport in via proton symport (periplasm) | H+ [periplasm] + Uracil [periplasm] => H+ [cytosol] + Uracil [cytosol] | several | - | ZMO1_ZMO0969 | -
Phosphatidate transport via ABC system (n-C16:0, periplasm) | 1,2-dihexadecanoyl-sn-glycerol 3-phosphate [cytosol] + ATP [cytosol] + H2O [cytosol] => H+ [cytosol] + ADP [cytosol] + Phosphate [cytosol] + 1,2-dihexadecanoyl-sn-glycerol 3-phosphate [periplasm] | several | - | ZMO1_ZMO1790 | -
D-alanyl-D-alanine (DalaDala) transport via ABC system (periplasm) | D-Alanyl-D-alanine [periplasm] + ATP [cytosol] + H2O [cytosol] => H+ [cytosol] + ADP [cytosol] + Phosphate [cytosol] + D-Alanyl-D-alanine [cytosol] | several | - | ZMO1_ZMO0983 and ZMO1_ZMO0981 and ZMO1_ZMO0982 | -
Sn-glycerol-3-phosphoethanolamine transport via ABC system (periplasm) | Sn-Glycero-3-phosphoethanolamine [periplasm] + ATP [cytosol] + H2O [cytosol] => H+ [cytosol] + ADP [cytosol] + Phosphate [cytosol] + Sn-Glycero-3-phosphoethanolamine [cytosol] | several | - | ZMO1_ZMO1263 and ZMO1_ZMO1048 | -
Sn-glycerol-3-phosphocholine transport via ABC system (periplasm) | ATP [cytosol] + Sn-Glycero-3-phosphocholine [periplasm] + H2O [cytosol] => H+ [cytosol] + Sn-Glycero-3-phosphocholine [cytosol] + ADP [cytosol] + Phosphate [cytosol] | several | - | ZMO1_ZMO1263 and ZMO1_ZMO1048 | -
Phosphatidate transport via ABC system (n-C18:1, periplasm) | 1,2-dioctadec-11-enoyl-sn-glycerol 3-phosphate [cytosol] + ATP [cytosol] + H2O [cytosol] => H+ [cytosol] + ADP [cytosol] + Phosphate [cytosol] + 1,2-dioctadec-11-enoyl-sn-glycerol 3-phosphate [periplasm] | several | - | ZMO1_ZMO1790 | -
1,2 diacylglycerol transport via flipping (periplasm to cytoplasm, n-C14:1) | 1,2-Diacyl-sn-glycerol (ditetradec-7-enoyl, n-C14:1) [periplasm] => 1,2-Diacyl-sn-glycerol (ditetradec-7-enoyl, n-C14:1) [cytosol] | several | - | - | -
L-Prolinylglycine (Pro-Gly) transport via ABC system (periplasm) | ATP [cytosol] + L-Prolinylglycine [periplasm] + H2O [cytosol] => L-Prolinylglycine [cytosol] + H+ [cytosol] + ADP [cytosol] + Phosphate [cytosol] | several | - | ZMO1_ZMO0983 and ZMO1_ZMO0981 and ZMO1_ZMO0982 | -
2-Acyl-sn-glycero-3-phosphoglycerol (n-C14:0) transporter via facilitated diffusion (periplasm) | 2-Acyl-sn-glycero-3-phosphoglycerol (n-C14:0) [periplasm] => 2-Acyl-sn-glycero-3-phosphoglycerol (n-C14:0) [cytosol] | several | - | ZMO1_ZMO0099 | -